BiGGr 562_15210: Pyruvate Metabolism
Organism: Escherichia coli (genome 562.15210)
10 reactions and 27 genes.

1. acetate kinase (ACKr), EC 2.7.2.1, 2.7.2.15
   acetate + ATP(4-) ⇌ acetyl phosphate(2-) + ADP(3-)  (cytosol)
   Genes: BDFIMMFB_01468 or BDFIMMFB_02059 or BDFIMMFB_00625

2. phosphotransacetylase (PTAr), EC 2.3.1.8
   acetyl-CoA(4-) + phosphate ⇌ acetyl phosphate(2-) + coenzyme A(4-)  (cytosol)
   Genes: BDFIMMFB_01467 or BDFIMMFB_01327

3. acetaldehyde dehydrogenase (acetylating) (ACALD), EC 1.2.1.10
   acetaldehyde + coenzyme A(4-) + NAD(1-) ⇌ acetyl-CoA(4-) + hydron + NADH(2-)  (cytosol)
   Genes: BDFIMMFB_03564 or BDFIMMFB_02649

4. Pyruvate synthase (__Ecoli_panGEMs__POR5)
   2 Flavodoxin semi oxidized + coenzyme A(4-) + pyruvate ⇌ 2 Flavodoxin reduced + acetyl-CoA(4-) + CO2 + hydron  (cytosol)
   Genes: (BDFIMMFB_02434 and BDFIMMFB_03256) or (BDFIMMFB_02434 and BDFIMMFB_00931)

5. alcohol dehydrogenase (ethanol) (ALCD2x), EC 1.1.1.1, 1.1.1.71
   ethanol + NAD(1-) ⇌ acetaldehyde + hydron + NADH(2-)  (cytosol)
   Genes: BDFIMMFB_02649 or BDFIMMFB_02369

6. oxaloacetate decarboxylase (OAADC), EC 1.1.1.38, 1.1.1.40, 4.1.1.3
   hydron + oxaloacetate(2-) → CO2 + pyruvate  (cytosol)
   Genes: BDFIMMFB_02058

7. pyruvate formate lyase (PFL), EC 2.3.1.54
   coenzyme A(4-) + pyruvate → acetyl-CoA(4-) + formate  (cytosol)
   Genes: (BDFIMMFB_03045 and BDFIMMFB_03044) or (BDFIMMFB_03045 and BDFIMMFB_00626) or (BDFIMMFB_04453 and BDFIMMFB_04452) or ((BDFIMMFB_03045 and BDFIMMFB_03044) and BDFIMMFB_01218)

8. Formate-hydrogen lyase (FHL)
   formate + hydron → CO2 + dihydrogen  (cytosol)
   Genes: BDFIMMFB_04295 and (BDFIMMFB_01113 and BDFIMMFB_01112 and BDFIMMFB_01111 and BDFIMMFB_01115 and BDFIMMFB_01114 and BDFIMMFB_01116) Closed in the default model.

9. D-lactate dehydrogenase (LDH_D), EC 1.1.1.28
   (R)-lactate + NAD(1-) ⇌ hydron + NADH(2-) + pyruvate  (cytosol)
   Genes: BDFIMMFB_02431

10. acetyl-CoA synthetase (ACS), EC 6.2.1.1
   acetate + ATP(4-) + coenzyme A(4-) → acetyl-CoA(4-) + adenosine 5'-monophosphate(2-) + diphosphate(3-)  (cytosol)
   Genes: BDFIMMFB_04311

Genes: BDFIMMFB_03564, BDFIMMFB_02649, BDFIMMFB_04311, BDFIMMFB_03045, BDFIMMFB_03044, BDFIMMFB_00626, BDFIMMFB_04453, BDFIMMFB_04452, BDFIMMFB_01218, BDFIMMFB_01467, BDFIMMFB_01327, BDFIMMFB_01468, BDFIMMFB_02059, BDFIMMFB_00625, BDFIMMFB_02369, BDFIMMFB_02058, BDFIMMFB_04295, BDFIMMFB_01113, BDFIMMFB_01112, BDFIMMFB_01111, BDFIMMFB_01115, BDFIMMFB_01114, BDFIMMFB_01116, BDFIMMFB_02431, BDFIMMFB_02434, BDFIMMFB_03256, BDFIMMFB_00931